One subsystem of AGORA 1.03 Silanimonas lenta DSM 16282, a genome-scale metabolic model of Silanimonas lenta DSM 16282: 7 reactions and 6 genes.

1. N-acetylglutamate synthase, EC 2.3.1.1
   Acetyl-CoA + L-glutamate(1-) => N-acetyl-L-glutamate(2-) + CoA + H+  (cytosol)

2. Acetylornithine deacetylase, reversible
   N(2)-acetyl-L-ornithine + H2O <=> acetate + Ornithine  (cytosol)
   Genes: g.207277.CDS.797 or g.207277.CDS.1395

3. Ornithine Decarboxylase, EC 4.1.1.17
   H+ + Ornithine => CO2 + Putrescine  (cytosol)
   Genes: g.207277.CDS.1533

4. Spermidine Synthase, EC 2.5.1.16
   S-Adenosylmethioninamine + Putrescine => 5-Methylthioadenosine + H+ + Spermidine  (cytosol)
   Genes: g.207277.CDS.2165

5. N-acetyl-g-glutamyl-phosphate reductase, EC 1.2.1.38
   2-acetamido-5-oxopentanoate + NADP+ + phosphate <=> N-acetyl-L-gamma-glutamyl phosphate(3-) + H+ + NADPH  (cytosol)
   Genes: g.207277.CDS.66

6. Arginase, EC 3.5.3.1
   L-argininium(1+) + H2O => Ornithine + Urea  (cytosol)
   Genes: g.207277.CDS.1307

7. L-Glutamate 5-Semialdehyde Dehydratase (Spontaneous)
   L-Glutamate 5-semialdehyde => 1-Pyrroline-5-carboxylate + H2O + H+  (cytosol)
   Genes: unknown gene

Subsystem: Urea cycle